One subsystem of Bacteroides coprophilus DSM 18228 (cgj-tang/MAMBO_MCMC_run), a genome-scale metabolic model of Phocaeicola coprophilus DSM 18228 = JCM 13818: 3 reactions and 2 genes.
The model file names no subsystems; reactions are grouped by the subsystem or pathway that their identifiers have in BiGG, VMH, KEGG or MetaCyc, so a group may be only a fragment of its pathway.

1. adenosylcobinamide-phosphate synthase, EC 6.3.1.10
   adenosyl-cobyric acid + 1-Aminopropan-2-ol + ATP -> Adenosyl cobinamide + ADP + H+ + phosphate  (cytosol)
   Genes: 0000000.0.peg.1458

2. adenosylcobinamide-phosphate synthase, EC 6.3.1.10
   adenosyl-cobyric acid + D-1-Aminopropan-2-ol O-phosphate + ATP -> Adenosyl cobinamide phosphate + ADP + H+ + phosphate  (cytosol)
   Genes: 0000000.0.peg.1458

3. Cob(II)yrinate a,c-diamide synthase (glutamine-hydrolysing), EC 6.3.1.-
   2 ATP + Cobyrinate + 2 L-glutamine + H2O -> 2 ADP + Cob(II)yrinate a,c diamide + 2 L-glutamate(1-) + H+ + Diphosphate  (cytosol)
   Genes: 0000000.0.peg.1461

Genes: 0000000.0.peg.1458, 0000000.0.peg.1461

Subsystem: Vitamins and Cofactor Biosynthesis